Exchange/demand reaction in Methylobacterium mesophilicum SR1.6/6
Subsystem of AGORA 1.03 Methylobacterium mesophilicum SR1.6/6, a genome-scale metabolic model of Methylobacterium mesophilicum SR1.6/6. It holds 182 reactions and 101 genes.

- ATP + H2O → ADP + H+ + phosphate in the cytosol. Demand for ATP, Cytosolic, no gene assigned.
- → DNA replication in the cytosol. DNA replication, encoded by g.32388.CDS.44 and (g.32388.CDS.578 or g.32388.CDS.2710 or g.32388.CDS.2551 or g.32388.CDS.937) and g.32388.CDS.4343 and g.32388.CDS.2157 and unknown genes and g.32388.CDS.3620 and g.32388.CDS.635 and g.32388.CDS.3588 and g.32388.CDS.5147 and g.32388.CDS.3712 and g.32388.CDS.5257 and g.32388.CDS.4146 and (g.32388.CDS.1734 or g.32388.CDS.4844) and (g.32388.CDS.4871 or g.32388.CDS.4846) and g.32388.CDS.5733 and unknown gene and g.32388.CDS.156 and (g.32388.CDS.3035 or g.32388.CDS.1186) and unknown genes and g.32388.CDS.440 and g.32388.CDS.4110.
- → Protein biosynthesis in the cytosol. Protein biosynthesis, encoded by g.32388.CDS.4096 and g.32388.CDS.140 and (g.32388.CDS.315 or g.32388.CDS.1615 or g.32388.CDS.3349) and unknown gene and (g.32388.CDS.5085 or g.32388.CDS.993) and g.32388.CDS.1576 and g.32388.CDS.1756 and g.32388.CDS.356 and g.32388.CDS.5439 and unknown genes and g.32388.CDS.2558 and g.32388.CDS.3365 and unknown gene and g.32388.CDS.79 and g.32388.CDS.427 and g.32388.CDS.879 and g.32388.CDS.5059 and g.32388.CDS.5817 and g.32388.CDS.1730 and g.32388.CDS.3522 and unknown gene and g.32388.CDS.4158 and g.32388.CDS.4991 and g.32388.CDS.4232 and g.32388.CDS.4298 and g.32388.CDS.2906 and g.32388.CDS.4100 and g.32388.CDS.1368 and g.32388.CDS.2581 and g.32388.CDS.3214 and g.32388.CDS.1283 and g.32388.CDS.4199 and unknown gene and g.32388.CDS.2692 and g.32388.CDS.4048 and g.32388.CDS.2349 and unknown gene and g.32388.CDS.763 and g.32388.CDS.2709 and unknown gene and g.32388.CDS.265 and g.32388.CDS.4290 and g.32388.CDS.5253 and g.32388.CDS.4353 and g.32388.CDS.833 and g.32388.CDS.846 and g.32388.CDS.4164 and g.32388.CDS.4008 and g.32388.CDS.3512 and unknown gene and g.32388.CDS.5530 and g.32388.CDS.2314 and g.32388.CDS.92 and g.32388.CDS.5334 and g.32388.CDS.4453 and g.32388.CDS.533 and unknown gene and g.32388.CDS.5926 and g.32388.CDS.4511 and g.32388.CDS.4331 and unknown gene and g.32388.CDS.1495 and g.32388.CDS.1605 and g.32388.CDS.4630 and g.32388.CDS.3362 and g.32388.CDS.838 and g.32388.CDS.4273 and unknown gene and g.32388.CDS.3210 and g.32388.CDS.4599 and unknown gene and g.32388.CDS.4379 and g.32388.CDS.4346 and g.32388.CDS.1497 and g.32388.CDS.5209 and g.32388.CDS.3039.
- → RNA transcription in the cytosol. RNA transcription, encoded by g.32388.CDS.96 and g.32388.CDS.1190 and unknown gene and g.32388.CDS.4516 and g.32388.CDS.3293 and g.32388.CDS.1741 and unknown gene and g.32388.CDS.5145 and g.32388.CDS.2896 and unknown gene and g.32388.CDS.3666 and g.32388.CDS.5586 and g.32388.CDS.2067.
Boundary reactions, cytosol, leaves the system: 5-Methylthio-D-ribose; L-homocysteine.
Boundary reactions, cytosol, both ways: 4,5-dihydroxy-2,3-pentanedione; Produced biomass.
Boundary reactions, extracellular space, both ways: 1,2-Diacyl-sn-glycerol (dioctadecanoyl, n-C18:0); (S)-propane-1,2-diol; meso-2,6-Diaminoheptanedioate; 2-Dehydro-3-deoxy-D-gluconate; 2-Demethylmenaquinone 8; 2-Oxobutanoate; L-dopa; 3-methyl-2-oxopentanoate; 4-Aminobenzoate; 5-hydroxy-L-tryptophan; Malonate; L-cysteate(1-); acetate; acetoacetate; acetaldehyde; N-acetyl-D-glucosamine; Adenine; Adenosine; Adenosylcobalamin; 2-Oxoglutarate; L-alanine; L-alanyl-L-aspartate; L-alanyl-L-glutamine; L-alanyl-L-glutamate; L-alanylglycine; L-alanyl-L-histidine; L-alanyl-L-leucine; L-alanyl-L-threonine; AMP; L-arabinose; Arbutin; L-argininium(1+); L-asparagine; arsenite; arsenate; L-aspartate(1-); butyrate; butanesulfonate; calcium(2+); Cob(I)alamin; Cob(II)alamin; Cadmium; L-cysteinylglycine; Citrate; Chloride; carbon dioxide; Co2+; cytosine; Cu2+; L-cysteine; Cytidine; 2-deoxyadenosine; Deoxycytidine; Deoxyguanosine; Deoxyinosine; dopaminium(1+); Deoxyuridine; ethanesulfonate; ethanol; Fe2+; Fe3+; Ferrichrome; Formate; D-Fructose; L-fucose; Fumarate; D-Galactarate; D-Galactonate; galactitol; D-Glucosamine; glycolaldehyde; D-glucose; D-glucarate(2-); L-glutamine; L-glutamate(1-); Glycine; Glycyl-L-asparagine; Glycyl-L-aspartate; glycine betaine; Glycerol; Glycerol 3-phosphate; glycolate; Gly-Cys; Glycyl-L-glutamine; Glycyl-L-glutamate; Glycylleucine; Glycyl-L-methionine; Glycylphenylalanine; Glycylproline; Glycyl-L-tyrosine; Reduced glutathione; Guanine; proton; Water; Hydrogen sulfide; hexanesulfonate; Hg2+; L-histidine; histamium; Hypoxanthine; L-isoleucine; indole-3-acetate; Inosine; Isethionic acid; potassium; (R)-lactate; (S)-lactate; L-leucine; L-lysinium(1+); (S)-malate(2-); Maltose; Maltohexaose; maltotriose; D-Mannose; D-Methionine; L-methionine; L-methionyl-L-alanine; L-methionine-R-sulfoxide; L-Methionine Sulfoxide; magnesium; Mn2+; D-Mannitol; 3-(n-Morpholino)Propanesulfonic Acid; Menaquinone 8; methanesulfonate; Sodium; Nicotinate; Nicotinamide; Ammonium; nickel; Nitrite; Nitrate; O2; octadecanoate (n-C18:0); octadecenoate (n-C18:1); Ornithine; Lead; L-phenylalanine; Protoheme; hydrogenphosphate; propionate; Diphosphate; Phenylpropanoate; L-proline; Putrescine; Pyridoxamine; Pyridoxal; Pyridoxine; pyruvate; Ubiquinone-8.
Boundary reactions, extracellular space, both ways: Salicin; D-glucitol; L-serine; Siroheme; sulfate; Spermidine; serotonin(1+); Succinate; Sucrose; sulfoacetate; Taurine; L-threonine; Thymidine; Trehalose; tryptaminium; thiosulfate(2-); tyraminium; L-tyrosine; uracil; Uridine; L-valine; Xanthine; aldehydo-D-xylose; Zinc.